Pathway: Fatty acid metabolism - Neorickettsia findlayensis
KEGG pathway nef01212
Organism: Neorickettsia findlayensis (Prokaryotes > Bacteria > Alphaproteobacteria > Neorickettsia)
Projected from a reference pathway through KEGG orthologs, so not all of it need apply to this organism.
Class: Pathway map

Fatty acid biosynthesis, elongation (module M00083, complete in this genome)
1. Acetyl-[acyl-carrier protein] + Malonyl-[acyl-carrier protein] => Acetoacetyl-[acp]. Acetyl-[acyl-carrier protein] + Malonyl-[acyl-carrier protein] <=> Acetoacetyl-[acp] + CO2 + Acyl-carrier protein (R04355, EC 2.3.1.179). Catalysed by 3-oxoacyl-[acyl-carrier-protein] synthase II: fabF (GP480_01790).
2. Acetoacetyl-[acp] => (3R)-3-Hydroxybutanoyl-[acyl-carrier protein]. (3R)-3-Hydroxybutanoyl-[acyl-carrier protein] + NADP+ <=> Acetoacetyl-[acp] + NADPH + H+ (R04533, EC 1.1.1.100). Catalysed by 3-oxoacyl-[acyl-carrier protein] reductase: GP480_02690.
3. (3R)-3-Hydroxybutanoyl-[acyl-carrier protein] => But-2-enoyl-[acyl-carrier protein]. (3R)-3-Hydroxybutanoyl-[acyl-carrier protein] <=> But-2-enoyl-[acyl-carrier protein] + H2O (R04428, EC 4.2.1.59). Catalysed by 3-hydroxyacyl-[acyl-carrier-protein] dehydratase: fabZ (GP480_02680).
4. But-2-enoyl-[acyl-carrier protein] => Butyryl-[acp]. Butyryl-[acp] + NAD+ <=> But-2-enoyl-[acyl-carrier protein] + NADH + H+ (R04429, EC 1.3.1.9). Catalysed by enoyl-[acyl-carrier protein] reductase I: GP480_00165; enoyl-[acyl-carrier protein] reductase II: GP480_02215. Alternatively: Butyryl-[acp] + NADP+ <=> But-2-enoyl-[acyl-carrier protein] + NADPH + H+ (R04430, EC 1.3.1.10). Catalysed by enoyl-[acyl-carrier protein] reductase I: GP480_00165.
5. Butyryl-[acp] + Malonyl-[acyl-carrier protein] => 3-Oxohexanoyl-[acp]. Butyryl-[acp] + Malonyl-[acyl-carrier protein] <=> 3-Oxohexanoyl-[acp] + CO2 + Acyl-carrier protein (R04952, EC 2.3.1.179). Catalysed by 3-oxoacyl-[acyl-carrier-protein] synthase II: fabF.
6. 3-Oxohexanoyl-[acp] => (3R)-3-Hydroxyhexanoyl-[acyl-carrier protein]. (3R)-3-Hydroxyhexanoyl-[acyl-carrier protein] + NADP+ <=> 3-Oxohexanoyl-[acp] + NADPH + H+ (R04953, EC 1.1.1.100). Catalysed by 3-oxoacyl-[acyl-carrier protein] reductase: GP480_02690.
7. (3R)-3-Hydroxyhexanoyl-[acyl-carrier protein] => trans-Hex-2-enoyl-[acp]. (3R)-3-Hydroxyhexanoyl-[acyl-carrier protein] <=> trans-Hex-2-enoyl-[acp] + H2O (R04954, EC 4.2.1.59). Catalysed by 3-hydroxyacyl-[acyl-carrier-protein] dehydratase: fabZ.
8. trans-Hex-2-enoyl-[acp] => Hexanoyl-[acp]. Hexanoyl-[acp] + NAD+ <=> trans-Hex-2-enoyl-[acp] + NADH + H+ (R04955, EC 1.3.1.9). Catalysed by enoyl-[acyl-carrier protein] reductase I: GP480_00165; enoyl-[acyl-carrier protein] reductase II: GP480_02215. Alternatively: Hexanoyl-[acp] + NADP+ <=> trans-Hex-2-enoyl-[acp] + NADPH + H+ (R04956, EC 1.3.1.10). Catalysed by enoyl-[acyl-carrier protein] reductase I: GP480_00165.
9. Hexanoyl-[acp] + Malonyl-[acyl-carrier protein] => 3-Oxooctanoyl-[acp]. Hexanoyl-[acp] + Malonyl-[acyl-carrier protein] <=> 3-Oxooctanoyl-[acp] + CO2 + Acyl-carrier protein (R04957, EC 2.3.1.179). Catalysed by 3-oxoacyl-[acyl-carrier-protein] synthase II: fabF.
10. 3-Oxooctanoyl-[acp] => (3R)-3-Hydroxyoctanoyl-[acyl-carrier protein]. (3R)-3-Hydroxyoctanoyl-[acyl-carrier protein] + NADP+ <=> 3-Oxooctanoyl-[acp] + NADPH + H+ (R04536, EC 1.1.1.100). Catalysed by 3-oxoacyl-[acyl-carrier protein] reductase: GP480_02690.
11. (3R)-3-Hydroxyoctanoyl-[acyl-carrier protein] => trans-Oct-2-enoyl-[acp]. (3R)-3-Hydroxyoctanoyl-[acyl-carrier protein] <=> trans-Oct-2-enoyl-[acp] + H2O (R04537, EC 4.2.1.59). Catalysed by 3-hydroxyacyl-[acyl-carrier-protein] dehydratase: fabZ.
12. trans-Oct-2-enoyl-[acp] => Octanoyl-[acp]. Octanoyl-[acp] + NAD+ <=> trans-Oct-2-enoyl-[acp] + NADH + H+ (R04958, EC 1.3.1.9). Catalysed by enoyl-[acyl-carrier protein] reductase I: GP480_00165; enoyl-[acyl-carrier protein] reductase II: GP480_02215. Alternatively: Octanoyl-[acp] + NADP+ <=> trans-Oct-2-enoyl-[acp] + NADPH + H+ (R04959, EC 1.3.1.10). Catalysed by enoyl-[acyl-carrier protein] reductase I: GP480_00165.
13. Octanoyl-[acp] + Malonyl-[acyl-carrier protein] => 3-Oxodecanoyl-[acp]. Octanoyl-[acp] + Malonyl-[acyl-carrier protein] <=> 3-Oxodecanoyl-[acp] + CO2 + Acyl-carrier protein (R04960, EC 2.3.1.179). Catalysed by 3-oxoacyl-[acyl-carrier-protein] synthase II: fabF.
14. 3-Oxodecanoyl-[acp] => (3R)-3-Hydroxydecanoyl-[acyl-carrier protein]. (3R)-3-Hydroxydecanoyl-[acyl-carrier protein] + NADP+ <=> 3-Oxodecanoyl-[acp] + NADPH (R04534, EC 1.1.1.100). Catalysed by 3-oxoacyl-[acyl-carrier protein] reductase: GP480_02690.
15. (3R)-3-Hydroxydecanoyl-[acyl-carrier protein] => trans-Dec-2-enoyl-[acp]. (3R)-3-Hydroxydecanoyl-[acyl-carrier protein] <=> trans-Dec-2-enoyl-[acp] + H2O (R04535, EC 4.2.1.59). Catalysed by 3-hydroxyacyl-[acyl-carrier-protein] dehydratase: fabZ.
16. trans-Dec-2-enoyl-[acp] => Decanoyl-[acp]. Decanoyl-[acp] + NAD+ <=> trans-Dec-2-enoyl-[acp] + NADH + H+ (R04961, EC 1.3.1.9). Catalysed by enoyl-[acyl-carrier protein] reductase I: GP480_00165; enoyl-[acyl-carrier protein] reductase II: GP480_02215. Alternatively: Decanoyl-[acp] + NADP+ <=> trans-Dec-2-enoyl-[acp] + NADPH + H+ (R04962, EC 1.3.1.10). Catalysed by enoyl-[acyl-carrier protein] reductase I: GP480_00165.
17. Decanoyl-[acp] + Malonyl-[acyl-carrier protein] => 3-Oxododecanoyl-[acp]. Decanoyl-[acp] + Malonyl-[acyl-carrier protein] <=> 3-Oxododecanoyl-[acp] + CO2 + Acyl-carrier protein (R04963, EC 2.3.1.179). Catalysed by 3-oxoacyl-[acyl-carrier-protein] synthase II: fabF.
18. 3-Oxododecanoyl-[acp] => (3R)-3-Hydroxydodecanoyl-[acyl-carrier protein]. (3R)-3-Hydroxydodecanoyl-[acyl-carrier protein] + NADP+ <=> 3-Oxododecanoyl-[acp] + NADPH + H+ (R04964, EC 1.1.1.100). Catalysed by 3-oxoacyl-[acyl-carrier protein] reductase: GP480_02690.
19. (3R)-3-Hydroxydodecanoyl-[acyl-carrier protein] => trans-Dodec-2-enoyl-[acp]. (3R)-3-Hydroxydodecanoyl-[acyl-carrier protein] <=> trans-Dodec-2-enoyl-[acp] + H2O (R04965, EC 4.2.1.59). Catalysed by 3-hydroxyacyl-[acyl-carrier-protein] dehydratase: fabZ.
20. trans-Dodec-2-enoyl-[acp] => Dodecanoyl-[acyl-carrier protein]. Dodecanoyl-[acyl-carrier protein] + NAD+ <=> trans-Dodec-2-enoyl-[acp] + NADH + H+ (R04724, EC 1.3.1.9). Catalysed by enoyl-[acyl-carrier protein] reductase I: GP480_00165; enoyl-[acyl-carrier protein] reductase II: GP480_02215. Alternatively: Dodecanoyl-[acyl-carrier protein] + NADP+ <=> trans-Dodec-2-enoyl-[acp] + NADPH + H+ (R04725, EC 1.3.1.10). Catalysed by enoyl-[acyl-carrier protein] reductase I: GP480_00165.
21. Dodecanoyl-[acyl-carrier protein] + Malonyl-[acyl-carrier protein] => 3-Oxotetradecanoyl-[acp]. Dodecanoyl-[acyl-carrier protein] + Malonyl-[acyl-carrier protein] <=> 3-Oxotetradecanoyl-[acp] + CO2 + Acyl-carrier protein (R04726, EC 2.3.1.179). Catalysed by 3-oxoacyl-[acyl-carrier-protein] synthase II: fabF.
22. 3-Oxotetradecanoyl-[acp] => (3R)-3-Hydroxytetradecanoyl-[acyl-carrier protein]. (3R)-3-Hydroxytetradecanoyl-[acyl-carrier protein] + NADP+ <=> 3-Oxotetradecanoyl-[acp] + NADPH + H+ (R04566, EC 1.1.1.100). Catalysed by 3-oxoacyl-[acyl-carrier protein] reductase: GP480_02690.
23. (3R)-3-Hydroxytetradecanoyl-[acyl-carrier protein] => trans-Tetradec-2-enoyl-[acp]. (3R)-3-Hydroxytetradecanoyl-[acyl-carrier protein] <=> trans-Tetradec-2-enoyl-[acp] + H2O (R04568, EC 4.2.1.59). Catalysed by 3-hydroxyacyl-[acyl-carrier-protein] dehydratase: fabZ.
24. trans-Tetradec-2-enoyl-[acp] => Tetradecanoyl-[acp]. Tetradecanoyl-[acp] + NAD+ <=> trans-Tetradec-2-enoyl-[acp] + NADH + H+ (R04966, EC 1.3.1.9). Catalysed by enoyl-[acyl-carrier protein] reductase I: GP480_00165; enoyl-[acyl-carrier protein] reductase II: GP480_02215. Alternatively: Tetradecanoyl-[acp] + NADP+ <=> trans-Tetradec-2-enoyl-[acp] + NADPH + H+ (R04967, EC 1.3.1.10). Catalysed by enoyl-[acyl-carrier protein] reductase I: GP480_00165.
25. Tetradecanoyl-[acp] + Malonyl-[acyl-carrier protein] => 3-Oxohexadecanoyl-[acp]. Tetradecanoyl-[acp] + Malonyl-[acyl-carrier protein] <=> 3-Oxohexadecanoyl-[acp] + CO2 + Acyl-carrier protein (R04968, EC 2.3.1.179). Catalysed by 3-oxoacyl-[acyl-carrier-protein] synthase II: fabF.
26. 3-Oxohexadecanoyl-[acp] => (3R)-3-Hydroxypalmitoyl-[acyl-carrier protein]. (3R)-3-Hydroxypalmitoyl-[acyl-carrier protein] + NADP+ <=> 3-Oxohexadecanoyl-[acp] + NADPH + H+ (R04543, EC 1.1.1.100). Catalysed by 3-oxoacyl-[acyl-carrier protein] reductase: GP480_02690.
27. (3R)-3-Hydroxypalmitoyl-[acyl-carrier protein] => trans-Hexadec-2-enoyl-[acp]. (3R)-3-Hydroxypalmitoyl-[acyl-carrier protein] <=> trans-Hexadec-2-enoyl-[acp] + H2O (R04544, EC 4.2.1.59). Catalysed by 3-hydroxyacyl-[acyl-carrier-protein] dehydratase: fabZ.
28. trans-Hexadec-2-enoyl-[acp] => Hexadecanoyl-[acp]. Hexadecanoyl-[acp] + NAD+ <=> trans-Hexadec-2-enoyl-[acp] + NADH + H+ (R04969, EC 1.3.1.9). Catalysed by enoyl-[acyl-carrier protein] reductase I: GP480_00165; enoyl-[acyl-carrier protein] reductase II: GP480_02215. Alternatively: Hexadecanoyl-[acp] + NADP+ <=> trans-Hexadec-2-enoyl-[acp] + NADPH + H+ (R04970, EC 1.3.1.10). Catalysed by enoyl-[acyl-carrier protein] reductase I: GP480_00165.

Fatty acid biosynthesis, initiation (module M00082, partly present)
1. Acetyl-CoA => Malonyl-CoA. Reaction R00742. No gene is listed for this step.
2. Malonyl-CoA => Malonyl-[acyl-carrier protein]. Malonyl-CoA + Acyl-carrier protein <=> CoA + Malonyl-[acyl-carrier protein] (R01626, EC 2.3.1.39). Catalysed by [acyl-carrier-protein] S-malonyltransferase: fabD (GP480_03900).
3. From the substrate of step 1: Acetyl-CoA => Acetyl-[acyl-carrier protein]. Reaction R01624. No gene is listed for this step.
4. Acetyl-[acyl-carrier protein] + Malonyl-[acyl-carrier protein] => Acetoacetyl-[acp]. Reaction R04355 (fabF), as in step 1 of module M00083.
* Alternative to steps 3-4: Acetyl-CoA + Malonyl-[acyl-carrier protein] => Acetoacetyl-[acp]. Acetyl-CoA + Malonyl-[acyl-carrier protein] <=> Acetoacetyl-[acp] + CoA + CO2 (R10707, EC 2.3.1.180). Catalysed by 3-oxoacyl-[acyl-carrier-protein] synthase III: fabH (GP480_02545).

Further reactions
* Hexadecanoyl-[acp] => 3-Oxostearoyl-[acp]. Hexadecanoyl-[acp] + Malonyl-[acyl-carrier protein] <=> 3-Oxostearoyl-[acp] + Acyl-carrier protein + CO2 (R07762, EC 2.3.1.179). Catalysed by 3-oxoacyl-[acyl-carrier-protein] synthase II: fabF.
* 3-Oxostearoyl-[acp] => (3R)-3-Hydroxyoctadecanoyl-[acyl-carrier protein]. 3-Oxostearoyl-[acp] + NADPH + H+ <=> (3R)-3-Hydroxyoctadecanoyl-[acyl-carrier protein] + NADP+ (R07763, EC 1.1.1.100). Catalysed by 3-oxoacyl-[acyl-carrier protein] reductase: GP480_02690.
* (3R)-3-Hydroxyoctadecanoyl-[acyl-carrier protein] => (2E)-Octadecenoyl-[acp]. (3R)-3-Hydroxyoctadecanoyl-[acyl-carrier protein] <=> (2E)-Octadecenoyl-[acp] + H2O (R07764, EC 2.3.1.-, 4.2.1.-). Catalysed by 3-hydroxyacyl-[acyl-carrier-protein] dehydratase: fabZ.
* (2E)-Octadecenoyl-[acp] => Octadecanoyl-[acyl-carrier protein]. (2E)-Octadecenoyl-[acp] + NADH + H+ <=> Octadecanoyl-[acyl-carrier protein] + NAD+ (R07765, EC 1.3.1.9). Catalysed by enoyl-[acyl-carrier protein] reductase I: GP480_00165; enoyl-[acyl-carrier protein] reductase II: GP480_02215.

Modules complete in this genome
* Fatty acid biosynthesis, elongation (M00083)
